One subsystem of AGORA2 Escherichia coli 99 0678, a genome-scale metabolic model of Escherichia coli 99 0678, version 2.01: 4 reactions and 6 genes.

- Adenine + 5-Phospho-alpha-D-ribose 1-diphosphate => AMP + Diphosphate in the cytosol. Adenine Phosphoribosyltransferase (EC 2.4.2.7, 2.4.2.8), encoded by WP_001301904.1 or BD10_RS19850. Rhea 16612; KEGG R00190; MetaNetX MNXR95482.
- Guanine + 5-Phospho-alpha-D-ribose 1-diphosphate => GMP + Diphosphate in the cytosol. Guanine Phosphoribosyltransferase (EC 2.4.2.22, 2.4.2.7, 2.4.2.8), encoded by BD10_RS21705 or BD10_RS21020. Rhea 25427; KEGG R01229; MetaNetX MNXR100409.
- Hypoxanthine + 5-Phospho-alpha-D-ribose 1-diphosphate => IMP + Diphosphate in the cytosol. Hypoxanthine Phosphoribosyltransferase (Hypoxanthine) (EC 2.4.2.8), encoded by BD10_RS21705. Rhea 17976; KEGG R01132; MetaNetX MNXR100752.
- 5-Phospho-alpha-D-ribose 1-diphosphate + uracil => Diphosphate + UMP in the cytosol. uracil phosphoribosyltransferase (EC 2.4.2.9), encoded by (BD10_RS08240 or WP_001295473.1) and unknown gene. KEGG R00966; MetaNetX MNXR105142.

Genes: WP_001301904.1, BD10_RS19850, BD10_RS21705, BD10_RS21020, BD10_RS08240, WP_001295473.1

Subsystem: Nucleotide salvage pathway